Starch and sucrose metabolism in Romboutsia timonensis (metagenomic species pangenome msp_0422)
Subsystem of Gut microbiome atlas model msp_0422, a genome-scale metabolic model of Romboutsia timonensis (metagenomic species pangenome msp_0422). It holds 15 reactions.
The model file names no subsystems; reactions are grouped by the subsystem or pathway that their identifiers have in BiGG, VMH, KEGG or MetaCyc, so a group may be only a fragment of its pathway.

- Phosphate + H+ + Sucrose <-> D-Fructose + Glucose-1-phosphate in the cytosol. Sucrose:orthophosphate alpha-D-glucosyltransferase (EC 2.4.1.7), no gene assigned.
- ATP + Glucose-1-phosphate <-> PPi + ADPglucose in the cytosol. ATP:alpha-D-glucose-1-phosphate adenyltransferase (EC 2.7.7.27), no gene assigned.
- Phosphate + H+ + Starch <-> Glucose-1-phosphate + Amylose in the cytosol. 1,4-alpha-D-Glucan:orthophosphate alpha-D-glucosyltransferase (EC 2.4.1.1), no gene assigned.
- H+ + Sucrose + Protein N-pros-phosphohistidine -> 6-Phosphosucrose + Protein histidine in the cytosol. Protein-N(pai)-phosphohistidine:sugar N(pai)-phosphotransferase (EC 2.7.1.69), no gene assigned.
- H2O + 6-Phosphosucrose -> D-glucose-6-phosphate + D-Fructose in the cytosol. Sucrose 6-phosphate fructohydrolase (EC 3.2.1.26), no gene assigned.
- H2O + Cyclomaltodextrin -> Maltodextrin in the cytosol. Cyclomaltodextrin dextrin-hydrolase (decyclizing) (EC 3.2.1.54), no gene assigned.
- H+ + TRHL + Protein N-pros-phosphohistidine -> Trehalose 6-phosphate + Protein histidine in the cytosol. rxn11965 (EC 2.7.1.69), no gene assigned.
- Starch -> 4 D-Glucose + Maltose in the cytosol. 1,4-alpha-D-Glucan maltohydrolase (EC 3.2.1.2), no gene assigned.
- Phosphate + H+ + Maltose <-> D-Glucose + beta-D-Glucose 1-phosphate in the cytosol. Maltose:orthophosphate 1-beta-D-glucosyltransferase (EC 2.4.1.8), no gene assigned.
- Maltose + Amylotriose <-> D-Glucose + Maltotetraose in the cytosol. Amylomaltase (maltotriose) (EC 2.4.1.25), no gene assigned.
- Maltose + Maltotetraose <-> D-Glucose + Maltopentaose in the cytosol. Amylomaltase (maltotetraose) (EC 2.4.1.25), no gene assigned.
- Maltose + Maltopentaose <-> D-Glucose + Maltohexaose in the cytosol. Amylomaltase (maltopentaose) (EC 2.4.1.25), no gene assigned.
- beta-D-Glucose 1-phosphate <-> beta-D-Glucose 6-phosphate in the cytosol. beta-D-Glucose 1-phosphate 1,6-phosphomutase (EC 5.4.2.6), no gene assigned.
- H2O + Maltose -> 2 D-Glucose in the cytosol. alpha-D-Glucoside glucohydrolase (EC 3.2.1.20), no gene assigned.
- H+ + Maltose + Protein N-pros-phosphohistidine -> maltose-6-phosphate + Protein histidine in the cytosol. Protein-N(pai)-phosphohistidine:sugar N(pai)-phosphotransferase (EC 2.7.1.69), no gene assigned.